Cholesterol metabolism in an organism or community that the file does not name
Subsystem of Brevinema_sp_NWS_MAG_00002_testmultiplegenomes (TheMEMOLab/SalmonMicrobialGenomeAtlas_SMGA), a genome-scale metabolic model of an organism or community that the file does not name. It holds 4 reactions and 2 genes.

1. Dimethylallyltranstransferase (DMATT), EC 2.5.1.1
   Dimethylallyl diphosphate + Isopentenyl diphosphate → Geranyl diphosphate + Diphosphate  (cytosol)

2. Geranyltranstransferase (GRTT), EC 2.5.1.10
   Geranyl diphosphate + Isopentenyl diphosphate → Farnesyl diphosphate + Diphosphate  (cytosol)

3. Farnesyltranstransferase (FRTT), EC 2.5.1.29
   Farnesyl diphosphate + Isopentenyl diphosphate → 2-trans,6-trans,10-trans-geranylgeranyl diphosphate(3-) + Diphosphate  (cytosol)
   Genes: Brevinema_sp._NWS_MAG_00002__testmultiplegenomes.RAST.CDS.346

4. Farnesyltranstransferase (Trans, Trans, Cis-Geranylgeranyl Diphosphate-Generating) (FT), EC 2.5.1.-
   Farnesyl diphosphate + Isopentenyl diphosphate → Diphosphate + trans,trans,cis-Geranylgeranyl diphosphate  (cytosol)
   Genes: Brevinema_sp._NWS_MAG_00002__testmultiplegenomes.RAST.CDS.696

Genes: Brevinema_sp._NWS_MAG_00002__testmultiplegenomes.RAST.CDS.346, Brevinema_sp._NWS_MAG_00002__testmultiplegenomes.RAST.CDS.696